Pentose phosphate pathway - Dokdonia sp. MED134
KEGG pathway dok00030
Organism: Dokdonia sp. MED134 (Prokaryotes > Bacteria > Bacteroidota > Dokdonia)
Genes are placed on KEGG's reference pathway by orthology. The organism may not use every step.
Class: Metabolism > Carbohydrate metabolism

[Pentose phosphate pathway (Pentose phosphate cycle) (module M00004, complete in this genome)]
(1) beta-D-Glucose 6-phosphate => D-Glucono-1,5-lactone 6-phosphate. beta-D-Glucose 6-phosphate + NADP+ <=> D-Glucono-1,5-lactone 6-phosphate + NADPH + H+ (R02736, EC 1.1.1.363, 1.1.1.49). Catalysed by glucose-6-phosphate 1-dehydrogenase: zwf (MED134_14231). Alternatively: beta-D-Glucose 6-phosphate + NAD+ <=> D-Glucono-1,5-lactone 6-phosphate + NADH + H+ (R10907, EC 1.1.1.363). Catalysed by glucose-6-phosphate 1-dehydrogenase: zwf.
(2) D-Glucono-1,5-lactone 6-phosphate => 6-Phospho-D-gluconate. D-Glucono-1,5-lactone 6-phosphate + H2O <=> 6-Phospho-D-gluconate (R02035, EC 3.1.1.31). Catalysed by 6-phosphogluconolactonase: pgl (MED134_14236).
(3) 6-Phospho-D-gluconate => D-Ribulose 5-phosphate. 6-Phospho-D-gluconate + NADP+ <=> D-Ribulose 5-phosphate + CO2 + NADPH + H+ (R01528, EC 1.1.1.44). Catalysed by 6-phosphogluconate dehydrogenase: gnd (MED134_14226). Alternatively: 6-Phospho-D-gluconate + NAD+ <=> D-Ribulose 5-phosphate + CO2 + NADH + H+ (R10221, EC 1.1.1.343). Catalysed by 6-phosphogluconate dehydrogenase: gnd.
(4) D-Ribulose 5-phosphate <=> D-Xylulose 5-phosphate (R01529, EC 5.1.3.1). Catalysed by ribulose-phosphate 3-epimerase: rpe (MED134_12866).
(5) From the product of step 3: D-Ribulose 5-phosphate <=> D-Ribose 5-phosphate. D-Ribose 5-phosphate <=> D-Ribulose 5-phosphate (R01056, EC 5.3.1.6). Catalysed by ribose 5-phosphate isomerase B: rpiB (MED134_09211).
(6) D-Ribose 5-phosphate + D-Xylulose 5-phosphate <=> Sedoheptulose 7-phosphate + D-Glyceraldehyde 3-phosphate. Sedoheptulose 7-phosphate + D-Glyceraldehyde 3-phosphate <=> D-Ribose 5-phosphate + D-Xylulose 5-phosphate (R01641, EC 2.2.1.1). Catalysed by transketolase: MED134_13111, MED134_13116.
(7) Sedoheptulose 7-phosphate + D-Glyceraldehyde 3-phosphate <=> D-Erythrose 4-phosphate + D-Fructose 6-phosphate (R08575, EC 2.2.1.2). Catalysed by transaldolase: talC (MED134_04234).
(8) D-Erythrose 4-phosphate + D-Xylulose 5-phosphate <=> D-Fructose 6-phosphate + D-Glyceraldehyde 3-phosphate. D-Fructose 6-phosphate + D-Glyceraldehyde 3-phosphate <=> D-Erythrose 4-phosphate + D-Xylulose 5-phosphate (R01067, EC 2.2.1.1). Catalysed by transketolase: MED134_13111, MED134_13116.
(9) D-Fructose 6-phosphate <=> alpha-D-Glucose 6-phosphate. alpha-D-Glucose 6-phosphate <=> D-Fructose 6-phosphate (R13199, EC 5.3.1.9). Catalysed by glucose-6-phosphate isomerase: pgi (MED134_07801).
(10) alpha-D-Glucose 6-phosphate <=> beta-D-Glucose 6-phosphate (R02739, EC 5.3.1.9). Catalysed by glucose-6-phosphate isomerase: pgi.

[Formaldehyde assimilation, ribulose monophosphate pathway (module M00345, partly present)]
(1) D-Ribulose 5-phosphate + Formaldehyde <=> D-arabino-Hex-3-ulose 6-phosphate. Reaction R05338. No gene is listed for this step.
(2) D-arabino-Hex-3-ulose 6-phosphate <=> D-Fructose 6-phosphate. Reaction R05339. No gene is listed for this step.
(3) D-Fructose 6-phosphate => D-Fructose 1,6-bisphosphate. ATP + D-Fructose 6-phosphate <=> ADP + D-Fructose 1,6-bisphosphate (R00756, EC 2.7.1.11). Catalysed by 6-phosphofructokinase 1: pfkA (MED134_06334).
(4) D-Fructose 1,6-bisphosphate <=> D-Glyceraldehyde 3-phosphate. D-Fructose 1,6-bisphosphate <=> Glycerone phosphate + D-Glyceraldehyde 3-phosphate (R01068, EC 4.1.2.13). Catalysed by fructose-bisphosphate aldolase, class II: fbaA (MED134_01810).

[Further reactions]
- 2-Dehydro-3-deoxy-6-phospho-D-gluconate <=> D-Glyceraldehyde 3-phosphate + Pyruvate (R05605, EC 4.1.2.14). Catalysed by 2-dehydro-3-deoxyphosphogluconate aldolase / (4S)-4-hydroxy-2-oxoglutarate aldolase: eda (MED134_10620).
- D-Ribose 5-phosphate <=> 5-Phospho-alpha-D-ribose 1-diphosphate. ATP + D-Ribose 5-phosphate <=> AMP + 5-Phospho-alpha-D-ribose 1-diphosphate (R01049, EC 2.7.6.1). Catalysed by ribose-phosphate pyrophosphokinase: prsA (MED134_08406).
- 2-Dehydro-3-deoxy-D-gluconate => 2-Dehydro-3-deoxy-6-phospho-D-gluconate. ATP + 2-Dehydro-3-deoxy-D-gluconate <=> ADP + 2-Dehydro-3-deoxy-6-phospho-D-gluconate (R01541, EC 2.7.1.45). Catalysed by 2-dehydro-3-deoxygluconokinase: kdgK (MED134_10625).
- D-Fructose 1,6-bisphosphate => D-Fructose 6-phosphate. D-Fructose 1,6-bisphosphate + H2O <=> D-Fructose 6-phosphate + Orthophosphate (R00762, EC 3.1.3.11). Catalysed by fructose-1,6-bisphosphatase I: fbp (MED134_08276).
- alpha-D-Glucose 6-phosphate <=> beta-D-Fructose 6-phosphate (R02740, EC 5.3.1.9). Catalysed by glucose-6-phosphate isomerase: pgi.
- D-Gluconic acid => 6-Phospho-D-gluconate. ATP + D-Gluconic acid <=> ADP + 6-Phospho-D-gluconate (R01737, EC 2.7.1.12). Catalysed by gluconokinase: gntK (MED134_04529).
- alpha-D-Ribose 1-phosphate <=> D-Ribose 5-phosphate (R01057, EC 5.4.2.2). Catalysed by phosphoglucomutase: manB (MED134_03849).

[Modules complete in this genome]
- Pentose phosphate pathway (Pentose phosphate cycle) (M00004)
- PRPP biosynthesis, ribose-5P => PRPP (M00005)
- Pentose phosphate pathway, oxidative phase, glucose-6P => ribulose-5P (M00006)
- Pentose phosphate pathway, non-oxidative phase, fructose-6P => ribose-5P (M00007)
